GFM_MEintmetabat2729_SEED_model (celawson87/reverseEcology): Peptidoglycan biosynthesis
Organism: an organism or community that the file does not name
3 reactions and 2 genes.
The model file names no subsystems; reactions are grouped by the subsystem or pathway that their identifiers have in BiGG, VMH, KEGG or MetaCyc, so a group may be only a fragment of its pathway.

- Bactoprenyl diphosphate + H2O → H+ + Phosphate + Undecaprenylphosphate in the cytosol_0. Undecaprenyl-diphosphate phosphohydrolase (EC 3.6.1.27), encoded by kb|g.236111.CDS.839.
- UDP-N-acetylmuramoyl-L-alanyl-D-glutamyl-6-carboxy-L-lysyl-D-alanyl- D-alanine + Undecaprenylphosphate ⇌ Undecaprenyl-diphospho-N-acetylmuramoyl-L-alanyl-D-glutamyl-meso-2-6-diaminopimeloyl-D-alanyl-D-alanine + UMP in the cytosol_0. UDPMurAc(oyl-L-Ala-D-gamma-Glu-L-Lys-D-Ala-D-Ala):undecaprenyl- (EC 2.7.8.13), encoded by kb|g.236111.CDS.731.
- UDPMurAc(oyl-L-Ala-D-gamma-Glu-L-Lys-D-Ala-D-Ala) + Undecaprenylphosphate ⇌ UMP + MurAc(oyl-L-Ala-D-gamma-Glu-L-Lys-D-Ala-D-Ala)-diphospho- undecaprenol in the cytosol_0. UDPMurAc(oyl-L-Ala-D-gamma-Glu-L-Lys-D-Ala-D-Ala):undecaprenyl- (EC 2.7.8.13), encoded by kb|g.236111.CDS.731.

Genes: kb|g.236111.CDS.839, kb|g.236111.CDS.731